Carbapenem biosynthesis - Enterobacter cloacae subsp. dissolvens SDM
KEGG pathway enl00332
Organism: Enterobacter cloacae subsp. dissolvens SDM (Prokaryotes > Bacteria > Enterobacteria > Enterobacter)
Derived from the reference map by orthology, which does not show that the pathway is active here.
Only part of this genome's gene assignments is listed here.
Class: Metabolism > Biosynthesis of other secondary metabolites

Reactions:
- L-Glutamyl 5-phosphate => L-Glutamate 5-semialdehyde. L-Glutamate 5-semialdehyde + Orthophosphate + NADP+ <=> L-Glutamyl 5-phosphate + NADPH + H+ (R03313, EC 1.2.1.41). Catalysed by glutamate-5-semialdehyde dehydrogenase: proA (A3UG_04550).
